Pathway: Biosynthesis of secondary metabolites - Gluconobacter thailandicus (part 2 of 2)
KEGG pathway gti01110
Organism: Gluconobacter thailandicus (Prokaryotes > Bacteria > Alphaproteobacteria > Gluconobacter)
Genes are placed on KEGG's reference pathway by orthology. The organism may not use every step.

## Further reactions
Acetate <=> Acetyl-CoA. ATP + Acetate + CoA <=> AMP + Diphosphate + Acetyl-CoA (R00235, EC 6.2.1.1). Catalysed by acetyl-CoA synthetase: acs (FXF46_11080).
cis-beta-D-Glucosyl-2-hydroxycinnamate <=> cis-2-Hydroxycinnamate. cis-beta-D-Glucosyl-2-hydroxycinnamate + H2O <=> cis-2-Hydroxycinnamate + D-Glucose (R04998, EC 3.2.1.21). Catalysed by beta-glucosidase: FXF46_02615.
Malonyl-CoA <=> Dodecanoyl-[acyl-carrier protein]. Malonyl-CoA + Acetyl-CoA <=> Dodecanoyl-[acyl-carrier protein] (R11671). Catalysed by 3-oxoacyl-[acyl-carrier protein] reductase: FXF46_03565, fabG (FXF46_10745), FXF46_11935, FXF46_15765; enoyl-[acyl-carrier protein] reductase I: fabI (FXF46_10485); [acyl-carrier-protein] S-malonyltransferase: fabD.
L-Aspartate <=> Oxaloacetate. L-Aspartate + 2-Oxoglutarate <=> Oxaloacetate + L-Glutamate (R00355, EC 2.6.1.1). Catalysed by aspartate aminotransferase: FXF46_00355, FXF46_00360.
Pyruvate <=> Phosphoenolpyruvate. ATP + Pyruvate <=> ADP + Phosphoenolpyruvate (R00200, EC 2.7.1.40). Catalysed by pyruvate kinase: pyk (FXF46_13775).
Pyruvate <=> Acetyl-CoA. Pyruvate + CoA + NAD+ <=> Acetyl-CoA + CO2 + NADH + H+ (R00209, EC 1.2.1.104). Catalysed by pyruvate dehydrogenase E1 component subunit alpha: pdhA (FXF46_13980); pyruvate dehydrogenase E1 component subunit beta: FXF46_13985; dihydrolipoyl dehydrogenase: lpdA; pyruvate dehydrogenase E2 component (dihydrolipoyllysine-residue acetyltransferase): FXF46_13990.
3,4-Dihydroxy-L-phenylalanine <=> Dopamine. 3,4-Dihydroxy-L-phenylalanine <=> Dopamine + CO2 (R02080, EC 4.1.1.28). Catalysed by aromatic-L-amino-acid/L-tryptophan decarboxylase: ubiquinol.
L-Tyrosine <=> 3-(4-Hydroxyphenyl)pyruvate. L-Tyrosine + 2-Oxoglutarate <=> 3-(4-Hydroxyphenyl)pyruvate + L-Glutamate (R00734, EC 2.6.1.1, 2.6.1.9). Catalysed by aspartate aminotransferase: FXF46_00355, FXF46_00360; histidinol-phosphate aminotransferase: FXF46_08875, FXF46_13805.
L-Tyrosine <=> Tyramine. L-Tyrosine <=> Tyramine + CO2 (R00736, EC 4.1.1.28). Catalysed by aromatic-L-amino-acid/L-tryptophan decarboxylase: ubiquinol.
Dimethylallyl diphosphate <=> tRNA containing 6-isopentenyladenosine. Dimethylallyl diphosphate + tRNA adenine <=> Diphosphate + tRNA containing 6-isopentenyladenosine (R01122, EC 2.5.1.75). Catalysed by tRNA dimethylallyltransferase: miaA (FXF46_05870).
Dimethylallyl diphosphate <=> 1-Hydroxy-2-methyl-2-butenyl 4-diphosphate. Dimethylallyl diphosphate + 2 Oxidized ferredoxin + H2O <=> 1-Hydroxy-2-methyl-2-butenyl 4-diphosphate + 2 Reduced ferredoxin + 2 H+ (R08210, EC 1.17.7.4). Catalysed by 4-hydroxy-3-methylbut-2-en-1-yl diphosphate reductase: ispH.
Diacetyl <=> (S)-Acetoin. Diacetyl + NADH + H+ <=> (S)-Acetoin + NAD+ (R09078, EC 1.1.1.304). Catalysed by meso-butanediol dehydrogenase / (S,S)-butanediol dehydrogenase / diacetyl reductase: FXF46_10720; meso-butanediol dehydrogenase / (S,S)-butanediol dehydrogenase / diacetyl reductase: FXF46_04030.
2-Oxoglutarate <=> Succinyl-CoA. 2-Oxoglutarate + CoA + NAD+ <=> Succinyl-CoA + CO2 + NADH + H+ (R08549, EC 1.2.1.105). Catalysed by 2-oxoglutarate dehydrogenase E1 component: FXF46_04815; dihydrolipoyl dehydrogenase: lpdA; 2-oxoglutarate dehydrogenase E2 component (dihydrolipoamide succinyltransferase): sucB (FXF46_05780).
L-Glutamate <=> 2-Oxoglutarate. 2 L-Glutamate + NADP+ <=> L-Glutamine + 2-Oxoglutarate + NADPH + H+ (R00114, EC 1.4.1.13). Catalysed by glutamate synthase (NADPH) large chain: gltB (FXF46_09460); glutamate synthase (NADPH) small chain: FXF46_09455.
L-Glutamate <=> L-Glutamyl 5-phosphate. ATP + L-Glutamate <=> ADP + L-Glutamyl 5-phosphate (R00239, EC 2.7.2.11). Catalysed by glutamate 5-kinase: FXF46_00110.
L-Glutamate <=> N-Acetyl-L-glutamate. Acetyl-CoA + L-Glutamate <=> CoA + N-Acetyl-L-glutamate (R00259, EC 2.3.1.1). Catalysed by glutamate N-acetyltransferase / amino-acid N-acetyltransferase: argJ (FXF46_08740).
N-Acetyl-L-glutamate <=> N-Acetyl-L-glutamate 5-phosphate. ATP + N-Acetyl-L-glutamate <=> ADP + N-Acetyl-L-glutamate 5-phosphate (R02649, EC 2.7.2.8). Catalysed by acetylglutamate kinase: argB (FXF46_09320).
Uroporphyrinogen I <=> Coproporphyrinogen I. Uroporphyrinogen I <=> Coproporphyrinogen I + 4 CO2 (R04972, EC 4.1.1.37). Catalysed by uroporphyrinogen decarboxylase: FXF46_05550.
Heme <=> Heme O. Heme + H2O + trans,trans-Farnesyl diphosphate <=> Heme O + Diphosphate (R07411, EC 2.5.1.141). Catalysed by heme o synthase: FXF46_09850.
Heme <=> Biliverdin-IX-delta. Heme + 3 Reduced acceptor + 3 Oxygen <=> Biliverdin-IX-delta + CO + Fe2+ + 3 Acceptor + 3 H2O (R11816, EC 1.14.99.58). Catalysed by heme oxygenase (biliverdin-IX-beta and delta-forming): FXF46_10960.
3-Phospho-D-glycerate <=> 3-Phospho-D-glyceroyl phosphate. ATP + 3-Phospho-D-glycerate <=> ADP + 3-Phospho-D-glyceroyl phosphate (R01512, EC 2.7.2.3). Catalysed by phosphoglycerate kinase: FXF46_03385.
3-Phospho-D-glycerate <=> 3-Phosphonooxypyruvate. 3-Phospho-D-glycerate + NAD+ <=> 3-Phosphonooxypyruvate + NADH + H+ (R01513, EC 1.1.1.95). Catalysed by D-3-phosphoglycerate dehydrogenase / 2-oxoglutarate reductase: FXF46_12275, serA (FXF46_15270).
L-Serine <=> Pyruvate. L-Serine <=> Pyruvate + Ammonia (R00220, EC 4.3.1.17, 4.3.1.19). Catalysed by L-serine dehydratase: FXF46_08460; threonine dehydratase: FXF46_01250.
L-Serine <=> O-Phospho-L-serine. O-Phospho-L-serine + H2O <=> L-Serine + Orthophosphate (R00582, EC 3.1.3.3). Catalysed by phosphoserine phosphatase: serB (FXF46_05865).
O-Phospho-L-serine <=> 3-Phosphonooxypyruvate. O-Phospho-L-serine + 2-Oxoglutarate <=> 3-Phosphonooxypyruvate + L-Glutamate (R04173, EC 2.6.1.52). Catalysed by phosphoserine aminotransferase: FXF46_02895.
L-Cystathionine <=> L-Homocysteine. L-Cystathionine + H2O <=> L-Homocysteine + Ammonia + Pyruvate (R01286, EC 4.4.1.13). Catalysed by cysteine-S-conjugate beta-lyase: metC (FXF46_15285).
L-Homocysteine <=> L-Methionine. 5-Methyltetrahydrofolate + L-Homocysteine <=> Tetrahydrofolate + L-Methionine (R00946, EC 2.1.1.13). Catalysed by 5-methyltetrahydrofolate--homocysteine methyltransferase: metH (FXF46_11020).
2-(2'-Methylthio)ethylmalic acid <=> 3-(2'-Methylthio)ethylmalic acid (R08620, EC 4.2.1.170). Catalysed by 3-isopropylmalate/(R)-2-methylmalate dehydratase large subunit: leuC.
2-Oxo-5-methylthiopentanoic acid <=> Homomethionine. 2-Oxo-5-methylthiopentanoic acid + L-Amino acid <=> Homomethionine + 2-Oxo acid (R08622, EC 2.6.1.-). Catalysed by branched-chain amino acid aminotransferase: FXF46_01915.
L-Homocysteine <=> L-Methionine. 5-Methyltetrahydropteroyltri-L-glutamate + L-Homocysteine <=> Tetrahydropteroyltri-L-glutamate + L-Methionine (R04405, EC 2.1.1.14). Catalysed by 5-methyltetrahydropteroyltriglutamate--homocysteine methyltransferase: metE (FXF46_07805).
D-Glycerate <=> 2-Phospho-D-glycerate. D-Glycerate + ATP <=> 2-Phospho-D-glycerate + ADP (R08572, EC 2.7.1.165). Catalysed by glycerate 2-kinase: FXF46_07560.
2-Phospho-D-glycerate <=> Phosphoenolpyruvate. 2-Phospho-D-glycerate <=> Phosphoenolpyruvate + H2O (R00658, EC 4.2.1.11). Catalysed by enolase 1/2/3: FXF46_13925.
2-Phospho-D-glycerate <=> 3-Phospho-D-glycerate (R01518, EC 5.4.2.12). Catalysed by 2,3-bisphosphoglycerate-independent phosphoglycerate mutase: FXF46_01280.
Ammonia <=> Carbamoyl phosphate. ATP + Ammonia + HCO3- <=> ADP + Carbamoyl phosphate + H2O (R00150, EC 2.7.2.2). Catalysed by carbamate kinase: arcC (FXF46_11560).
Ammonia <=> L-Glutamine. L-Glutamine + H2O <=> L-Glutamate + Ammonia (R00256, EC 3.5.1.2, 6.3.5.5). Catalysed by glutaminase: FXF46_10870; carbamoyl-phosphate synthase large subunit: carB; carbamoyl-phosphate synthase small subunit: carA; phosphoribosylformylglycinamidine synthase subunit PurQ / glutaminase: purQ (FXF46_14050).
L-Proline <=> (S)-1-Pyrroline-5-carboxylate. L-Proline + NAD+ <=> (S)-1-Pyrroline-5-carboxylate + NADH + H+ (R01248, EC 1.5.1.2). Catalysed by pyrroline-5-carboxylate reductase: FXF46_06125.
L-Proline <=> (S)-1-Pyrroline-5-carboxylate. L-Proline + NADP+ <=> (S)-1-Pyrroline-5-carboxylate + NADPH + H+ (R01251, EC 1.5.1.2). Catalysed by pyrroline-5-carboxylate reductase: FXF46_06125.
L-Proline <=> (S)-1-Pyrroline-5-carboxylate. L-Proline + Quinone <=> (S)-1-Pyrroline-5-carboxylate + Hydroquinone (R01253, EC 1.5.5.2). Catalysed by RHH-type transcriptional regulator, proline utilization regulon repressor / proline dehydrogenase / delta 1-pyrroline-5-carboxylate dehydrogenase: putA (FXF46_04465), putA (FXF46_07080).
ATP + Glycerol <=> ADP + sn-Glycerol 3-phosphate (R00847, EC 2.7.1.30). Catalysed by glycerol kinase: glpK (FXF46_11000).
Links D-Glyceraldehyde and D-Glycerate. D-Glyceraldehyde + NAD+ + H2O <=> D-Glycerate + NADH + H+ (R01752, EC 1.2.1.3). Catalysed by aldehyde dehydrogenase (NAD+): FXF46_02350.
Phosphatidate <=> CDP-diacylglycerol. CDP-diacylglycerol + H2O <=> CMP + Phosphatidate (R01797, EC 3.6.1.26). Catalysed by CDP-diacylglycerol pyrophosphatase: FXF46_10245.
CDP-diacylglycerol <=> Phosphatidylserine. CDP-diacylglycerol + L-Serine <=> CMP + Phosphatidylserine (R01800, EC 2.7.8.8). Catalysed by CDP-diacylglycerol---serine O-phosphatidyltransferase: FXF46_01040.
Phosphatidylserine <=> Phosphatidylethanolamine. Phosphatidylserine <=> Phosphatidylethanolamine + CO2 (R02055, EC 4.1.1.65). Catalysed by phosphatidylserine decarboxylase: FXF46_01035.
Phosphatidate <=> CDP-diacylglycerol. CTP + Phosphatidate <=> Diphosphate + CDP-diacylglycerol (R01799, EC 2.7.7.41). Catalysed by phosphatidate cytidylyltransferase: FXF46_09240.
Phosphatidate <=> 1-Acyl-sn-glycerol 3-phosphate. Phosphatidate + CoA <=> 1-Acyl-sn-glycerol 3-phosphate + Acyl-CoA (R02241, EC 2.3.1.51). Catalysed by 1-acyl-sn-glycerol-3-phosphate acyltransferase: FXF46_01000.
Phosphatidylcholine <=> 1,2-Diacyl-sn-glycerol. Phosphatidylcholine + H2O <=> 1,2-Diacyl-sn-glycerol + Choline phosphate (R01312, EC 3.1.4.3). Catalysed by phospholipase C: FXF46_13260, FXF46_13275, FXF46_13455.
Phosphatidylethanolamine <=> 1,2-Diacyl-sn-glycerol. Phosphatidylethanolamine + H2O <=> 1,2-Diacyl-sn-glycerol + Ethanolamine phosphate (R02052, EC 3.1.4.3). Catalysed by phospholipase C: FXF46_13260, FXF46_13275, FXF46_13455.
Phosphatidylethanolamine <=> Phosphatidyl-N-methylethanolamine. S-Adenosyl-L-methionine + Phosphatidylethanolamine <=> S-Adenosyl-L-homocysteine + Phosphatidyl-N-methylethanolamine (R02056, EC 2.1.1.17). Catalysed by phosphatidylethanolamine/phosphatidyl-N-methylethanolamine N-methyltransferase: FXF46_09840.
Phosphatidyl-N-methylethanolamine <=> Phosphatidyl-N-dimethylethanolamine. S-Adenosyl-L-methionine + Phosphatidyl-N-methylethanolamine <=> S-Adenosyl-L-homocysteine + Phosphatidyl-N-dimethylethanolamine (R03424, EC 2.1.1.71). Catalysed by phosphatidylethanolamine/phosphatidyl-N-methylethanolamine N-methyltransferase: FXF46_09840.
Phosphatidyl-N-dimethylethanolamine <=> Phosphatidylcholine. S-Adenosyl-L-methionine + Phosphatidyl-N-dimethylethanolamine <=> S-Adenosyl-L-homocysteine + Phosphatidylcholine (R01320, EC 2.1.1.71). Catalysed by phosphatidylethanolamine/phosphatidyl-N-methylethanolamine N-methyltransferase: FXF46_09840.
ADP <=> ATP. ATP + NDP <=> ADP + Nucleoside triphosphate (R00331, EC 2.7.4.6). Catalysed by nucleoside-diphosphate kinase: FXF46_10200.
L-Glutamate 5-semialdehyde <=> L-Glutamyl 5-phosphate. L-Glutamate 5-semialdehyde + Orthophosphate + NADP+ <=> L-Glutamyl 5-phosphate + NADPH + H+ (R03313, EC 1.2.1.41). Catalysed by glutamate-5-semialdehyde dehydrogenase: FXF46_06205.
N-Acetyl-L-glutamate 5-semialdehyde <=> N-Acetyl-L-glutamate 5-phosphate. N-Acetyl-L-glutamate 5-semialdehyde + Orthophosphate + NADP+ <=> N-Acetyl-L-glutamate 5-phosphate + NADPH + H+ (R03443, EC 1.2.1.38). Catalysed by N-acetyl-gamma-glutamyl-phosphate reductase: argC (FXF46_02905).
L-Ornithine <=> Putrescine. L-Ornithine <=> Putrescine + CO2 (R00670, EC 4.1.1.17). Catalysed by ornithine decarboxylase: FXF46_01850.
S-Adenosylmethioninamine + Putrescine <=> Spermidine. S-Adenosylmethioninamine + Putrescine <=> 5'-Methylthioadenosine + Spermidine (R01920, EC 2.5.1.16). Catalysed by spermidine synthase: speE (FXF46_05900).
sn-Glycerol 3-phosphate <=> Glycerone phosphate. sn-Glycerol 3-phosphate + NAD+ <=> Glycerone phosphate + NADH + H+ (R00842, EC 1.1.1.94). Catalysed by glycerol-3-phosphate dehydrogenase (NAD(P)+): FXF46_09930.
sn-Glycerol 3-phosphate <=> Glycerone phosphate. sn-Glycerol 3-phosphate + NADP+ <=> Glycerone phosphate + NADPH + H+ (R00844, EC 1.1.1.94). Catalysed by glycerol-3-phosphate dehydrogenase (NAD(P)+): FXF46_09930.
sn-Glycerol 3-phosphate <=> Glycerone phosphate. sn-Glycerol 3-phosphate + FAD <=> Glycerone phosphate + FADH2 (R00848, EC 1.1.5.3). Catalysed by glycerol-3-phosphate dehydrogenase: FXF46_10930, FXF46_10990.
sn-Glycerol 3-phosphate <=> 1-Acyl-sn-glycerol 3-phosphate. Acyl phosphate + sn-Glycerol 3-phosphate <=> 1-Acyl-sn-glycerol 3-phosphate + Orthophosphate (R12241, EC 2.3.1.275). Catalysed by acyl phosphate:glycerol-3-phosphate acyltransferase: plsY (FXF46_06700).
D-Ribulose 5-phosphate <=> D-Xylulose 5-phosphate (R01529, EC 5.1.3.1). Catalysed by ribulose-phosphate 3-epimerase: rpe (FXF46_03700).
2-Polyprenyl-6-methoxyphenol <=> 2-Polyprenyl-6-methoxy-1,4-benzoquinone. 2-Polyprenyl-6-methoxyphenol + Oxygen <=> 2-Polyprenyl-6-methoxy-1,4-benzoquinone + H2O (R08773, EC 1.14.13.-). Catalysed by 2-octaprenyl-6-methoxyphenol hydroxylase: FXF46_04060.
2-Polyprenyl-6-methoxy-1,4-benzoquinone <=> 2-Polyprenyl-3-methyl-6-methoxy-1,4-benzoquinone. 2-Polyprenyl-6-methoxy-1,4-benzoquinone + S-Adenosyl-L-methionine <=> 2-Polyprenyl-3-methyl-6-methoxy-1,4-benzoquinone + S-Adenosyl-L-homocysteine (R08774). Catalysed by demethylmenaquinone methyltransferase / 2-methoxy-6-polyprenyl-1,4-benzoquinol methylase: FXF46_14910.
D-Fructose 1,6-bisphosphate <=> Glycerone phosphate + D-Glyceraldehyde 3-phosphate (R01068, EC 4.1.2.13). Catalysed by fructose-bisphosphate aldolase, class I: FXF46_04675; fructose-bisphosphate aldolase, class II: fbaA (FXF46_04240).
D-Glyceraldehyde 3-phosphate <=> Glycerone phosphate (R01015, EC 5.3.1.1). Catalysed by triosephosphate isomerase (TIM): FXF46_13950.
D-Glyceraldehyde 3-phosphate <=> 3-Phospho-D-glyceroyl phosphate. D-Glyceraldehyde 3-phosphate + Orthophosphate + NAD+ <=> 3-Phospho-D-glyceroyl phosphate + NADH + H+ (R01061, EC 1.2.1.12). Catalysed by glyceraldehyde 3-phosphate dehydrogenase (phosphorylating): gap (FXF46_03390), gap (FXF46_07605).
D-Glyceraldehyde 3-phosphate + D-Fructose 6-phosphate <=> D-Erythrose 4-phosphate + D-Xylulose 5-phosphate. D-Fructose 6-phosphate + D-Glyceraldehyde 3-phosphate <=> D-Erythrose 4-phosphate + D-Xylulose 5-phosphate (R01067, EC 2.2.1.1). Catalysed by transketolase: tkt (FXF46_08890).
D-Glyceraldehyde 3-phosphate + Sedoheptulose 7-phosphate <=> D-Xylulose 5-phosphate + D-Ribose 5-phosphate. Sedoheptulose 7-phosphate + D-Glyceraldehyde 3-phosphate <=> D-Ribose 5-phosphate + D-Xylulose 5-phosphate (R01641, EC 2.2.1.1). Catalysed by transketolase: tkt.
D-Ribose 5-phosphate <=> 5-Phospho-alpha-D-ribose 1-diphosphate. ATP + D-Ribose 5-phosphate <=> AMP + 5-Phospho-alpha-D-ribose 1-diphosphate (R01049, EC 2.7.6.1). Catalysed by ribose-phosphate pyrophosphokinase: FXF46_05215.
D-Ribose 5-phosphate <=> D-Ribulose 5-phosphate (R01056, EC 5.3.1.6). Catalysed by ribose 5-phosphate isomerase A: rpiA (FXF46_08915).
D-Glyceraldehyde 3-phosphate + Sedoheptulose 7-phosphate <=> D-Erythrose 4-phosphate + D-Fructose 6-phosphate. Sedoheptulose 7-phosphate + D-Glyceraldehyde 3-phosphate <=> D-Erythrose 4-phosphate + D-Fructose 6-phosphate (R08575, EC 2.2.1.2). Catalysed by transaldolase / glucose-6-phosphate isomerase: FXF46_08895.
D-Fructose 6-phosphate <=> D-Fructose 1,6-bisphosphate. D-Fructose 1,6-bisphosphate + H2O <=> D-Fructose 6-phosphate + Orthophosphate (R00762, EC 3.1.3.11). Catalysed by fructose-1,6-bisphosphatase II / sedoheptulose-1,7-bisphosphatase: glpX (FXF46_07975).
2-Oxoadipate <=> Glutaryl-CoA. 2-Oxoadipate + CoA + NAD+ <=> Glutaryl-CoA + CO2 + NADH + H+ (R01933, EC 1.2.1.-). Catalysed by dihydrolipoyl dehydrogenase: lpdA; 2-oxoglutarate dehydrogenase E2 component (dihydrolipoamide succinyltransferase): sucB.
Cephalosporin C <=> (7R)-7-(5-Carboxy-5-oxopentanoyl)aminocephalosporinate. Cephalosporin C + H2O + Oxygen <=> (7R)-7-(5-Carboxy-5-oxopentanoyl)aminocephalosporinate + Ammonia + Hydrogen peroxide (R07400, EC 1.4.3.3). Catalysed by D-amino-acid oxidase: FXF46_12830.
Indole <=> L-Tryptophan. L-Serine + Indole <=> L-Tryptophan + H2O (R00674, EC 4.2.1.20). Catalysed by tryptophan synthase alpha chain: FXF46_06340; tryptophan synthase beta chain: trpB.
S-Adenosyl-L-methionine <=> S-Adenosylmethioninamine. S-Adenosyl-L-methionine + H+ <=> S-Adenosylmethioninamine + CO2 (R00178, EC 4.1.1.50). Catalysed by S-adenosylmethionine decarboxylase: speD (FXF46_05895).
L-Arginine <=> Urea + L-Ornithine. L-Arginine + H2O <=> L-Ornithine + Urea (R00551, EC 3.5.3.1). Catalysed by arginase: FXF46_11970.
Prephenate <=> 3-(4-Hydroxyphenyl)pyruvate. Prephenate + NAD+ <=> 3-(4-Hydroxyphenyl)pyruvate + CO2 + NADH + H+ (R01728, EC 1.3.1.12). Catalysed by cyclohexadieny/prephenate dehydrogenase: FXF46_13780.
Isocitrate <=> 2-Oxoglutarate. Isocitrate + NAD+ <=> 2-Oxoglutarate + CO2 + NADH + H+ (R00709, EC 1.1.1.41). Catalysed by isocitrate dehydrogenase (NAD+): FXF46_03525.
(S)-Malate <=> Oxaloacetate. (S)-Malate + Quinone <=> Oxaloacetate + Hydroquinone (R00361, EC 1.1.5.4). Catalysed by malate dehydrogenase (quinone): mqo (FXF46_11005).
(S)-Malate <=> Fumarate. (S)-Malate <=> Fumarate + H2O (R01082, EC 4.2.1.2). Catalysed by fumarate hydratase, class II: FXF46_08595.
D-Glucose 1-phosphate <=> alpha-D-Glucose 6-phosphate (R00959, EC 5.4.2.2). Catalysed by phosphoglucomutase: FXF46_04315.
alpha-D-Glucose 6-phosphate <=> beta-D-Glucose 6-phosphate (R02739, EC 5.3.1.9). Catalysed by transaldolase / glucose-6-phosphate isomerase: FXF46_08895.
beta-D-Glucose 6-phosphate <=> D-Glucono-1,5-lactone 6-phosphate. beta-D-Glucose 6-phosphate + NADP+ <=> D-Glucono-1,5-lactone 6-phosphate + NADPH + H+ (R02736, EC 1.1.1.363, 1.1.1.49). Catalysed by glucose-6-phosphate 1-dehydrogenase: zwf (FXF46_00125).
D-Glucono-1,5-lactone 6-phosphate <=> 6-Phospho-D-gluconate. D-Glucono-1,5-lactone 6-phosphate + H2O <=> 6-Phospho-D-gluconate (R02035, EC 3.1.1.31). Catalysed by 6-phosphogluconolactonase: pgl (FXF46_08910); 6-phosphogluconolactonase: FXF46_15135.
6-Phospho-D-gluconate <=> D-Ribulose 5-phosphate. 6-Phospho-D-gluconate + NADP+ <=> D-Ribulose 5-phosphate + CO2 + NADPH + H+ (R01528, EC 1.1.1.44). Catalysed by 6-phosphogluconate dehydrogenase: gnd (FXF46_08900).
6-Phospho-D-gluconate <=> D-Ribulose 5-phosphate. 6-Phospho-D-gluconate + NAD+ <=> D-Ribulose 5-phosphate + CO2 + NADH + H+ (R10221, EC 1.1.1.343). Catalysed by 6-phosphogluconate dehydrogenase: gnd.
beta-D-Glucose 6-phosphate <=> D-Glucono-1,5-lactone 6-phosphate. beta-D-Glucose 6-phosphate + NAD+ <=> D-Glucono-1,5-lactone 6-phosphate + NADH + H+ (R10907, EC 1.1.1.363). Catalysed by glucose-6-phosphate 1-dehydrogenase: zwf.
alpha-D-Glucose 6-phosphate <=> beta-D-Fructose 6-phosphate (R02740, EC 5.3.1.9). Catalysed by transaldolase / glucose-6-phosphate isomerase: FXF46_08895.
alpha-D-Glucose 6-phosphate <=> D-Fructose 6-phosphate (R13199, EC 5.3.1.9). Catalysed by transaldolase / glucose-6-phosphate isomerase: FXF46_08895.
D-Glucose 1-phosphate <=> D-Glucose 6-phosphate (R08639, EC 5.4.2.2). Catalysed by phosphoglucomutase: FXF46_04315.
D-Glucose 6-phosphate <=> D-Glucose. ATP + D-Glucose <=> ADP + D-Glucose 6-phosphate (R00299, EC 2.7.1.2). Catalysed by glucokinase: glk (FXF46_14845).
D-Glucono-1,5-lactone <=> D-Gluconic acid. D-Glucono-1,5-lactone + H2O <=> D-Gluconic acid (R01519, EC 3.1.1.17). Catalysed by gluconolactonase: FXF46_03575.
D-Gluconic acid <=> 6-Phospho-D-gluconate. ATP + D-Gluconic acid <=> ADP + 6-Phospho-D-gluconate (R01737, EC 2.7.1.12). Catalysed by gluconokinase: FXF46_08920.
D-Glucose <=> D-Glucono-1,5-lactone. D-Glucose + Ubiquinone <=> D-Glucono-1,5-lactone + Ubiquinol (R06620, EC 1.1.5.2). Catalysed by quinoprotein glucose dehydrogenase: FXF46_00935, FXF46_02920, FXF46_03440, FXF46_03650, FXF46_04635, FXF46_12200.
D-Glucose 6-phosphate <=> D-Fructose 6-phosphate (R00771, EC 5.3.1.9). Catalysed by transaldolase / glucose-6-phosphate isomerase: FXF46_08895.
1D-myo-Inositol 3-phosphate <=> myo-Inositol. 1D-myo-Inositol 3-phosphate + H2O <=> myo-Inositol + Orthophosphate (R01187, EC 3.1.3.25). Catalysed by myo-inositol-1(or 4)-monophosphatase: FXF46_00780, FXF46_10770.
Starch <=> D-Glucose 1-phosphate. Starch + Orthophosphate <=> Amylose + D-Glucose 1-phosphate (R02111, EC 2.4.1.1). Catalysed by glycogen phosphorylase: FXF46_13095.
L-Homoserine <=> O-Succinyl-L-homoserine. Succinyl-CoA + L-Homoserine <=> CoA + O-Succinyl-L-homoserine (R01777, EC 2.3.1.46). Catalysed by homoserine O-acetyltransferase/O-succinyltransferase: FXF46_00520.
L-Threonine <=> Glycine. L-Threonine <=> Glycine + Acetaldehyde (R00751, EC 4.1.2.48). Catalysed by threonine aldolase: FXF46_04300.
L-Threonine <=> 2-Oxobutanoate. L-Threonine <=> 2-Oxobutanoate + Ammonia (R00996, EC 4.3.1.19). Catalysed by threonine dehydratase: FXF46_01250.
Penicillin <=> 6-Aminopenicillanate. Penicillin + H2O <=> Carboxylate + 6-Aminopenicillanate (R02170, EC 3.5.1.11). Catalysed by penicillin G amidase: FXF46_13655.
Fe-coproporphyrin III <=> Coproporphyrin III. Fe-coproporphyrin III + 2 H+ <=> Coproporphyrin III + Fe2+ (R11329, EC 4.99.1.9). Catalysed by protoporphyrin/coproporphyrin ferrochelatase: FXF46_04770.
Aminofructose 6-phosphate <=> Iminoerythrose 4-phosphate. Aminofructose 6-phosphate + D-Ribose 5-phosphate <=> Iminoerythrose 4-phosphate + Sedoheptulose 7-phosphate (R06590, EC 2.2.1.1). Catalysed by transketolase: tkt.
4,4'-Diaponeurosporene <=> 4,4'-Diaponeurosporenic acid. 4,4'-Diaponeurosporene + 3 Reduced acceptor + 3 Oxygen <=> 4,4'-Diaponeurosporenic acid + 3 Acceptor + 4 H2O (R07654). Catalysed by diapolycopene oxygenase: crtI (FXF46_11910), crtI (FXF46_15790).
4,4'-Diapolycopene <=> 4,4'-Diapolycopenedial. 4,4'-Diapolycopene + 4 Reduced acceptor + 4 Oxygen <=> 4,4'-Diapolycopenedial + 4 Acceptor + 6 H2O (R09671, EC 1.14.99.44). Catalysed by diapolycopene oxygenase: crtI.
AMP <=> ADP. ATP + AMP <=> 2 ADP (R00127, EC 2.7.4.3). Catalysed by adenylate kinase: FXF46_01430.
IMP <=> 1-(5'-Phosphoribosyl)-5-formamido-4-imidazolecarboxamide. IMP + H2O <=> 1-(5'-Phosphoribosyl)-5-formamido-4-imidazolecarboxamide (R01127, EC 3.5.4.10). Catalysed by phosphoribosylaminoimidazolecarboxamide formyltransferase / IMP cyclohydrolase: purH (FXF46_01775).
IMP <=> Xanthosine 5'-phosphate. IMP + NAD+ + H2O <=> Xanthosine 5'-phosphate + NADH + H+ (R01130, EC 1.1.1.205). Catalysed by IMP dehydrogenase: guaB (FXF46_13855).
Xanthosine 5'-phosphate <=> Xanthine. Xanthosine 5'-phosphate + Diphosphate <=> Xanthine + 5-Phospho-alpha-D-ribose 1-diphosphate (R02142, EC 2.4.2.22). Catalysed by xanthine phosphoribosyltransferase: FXF46_00275.
Sulfate <=> Adenylyl sulfate. ATP + Sulfate <=> Diphosphate + Adenylyl sulfate (R00529, EC 2.7.7.4). Catalysed by bifunctional enzyme CysN/CysC: cysC (FXF46_05025); sulfate adenylyltransferase subunit 2: FXF46_05030.
L-Asparagine <=> L-Aspartate. ATP + L-Aspartate + L-Glutamine + H2O <=> AMP + Diphosphate + L-Asparagine + L-Glutamate (R00578, EC 6.3.5.4). Catalysed by asparagine synthase (glutamine-hydrolysing): asnB (FXF46_10370).
N-Acetylornithine <=> L-Ornithine. N-Acetylornithine + H2O <=> Acetate + L-Ornithine (R00669, EC 3.5.1.16). Catalysed by acetylornithine deacetylase: argE (FXF46_14100).
Ethanol <=> Acetaldehyde. Ethanol + NADP+ <=> Acetaldehyde + NADPH + H+ (R00746, EC 1.1.1.2). Catalysed by alcohol dehydrogenase (NADP+): FXF46_13430.
Ethanol <=> Acetaldehyde. Ethanol + NAD+ <=> Acetaldehyde + NADH + H+ (R00754, EC 1.1.1.1). Catalysed by S-(hydroxymethyl)glutathione dehydrogenase / alcohol dehydrogenase: FXF46_10640; alcohol dehydrogenase, propanol-preferring: adhP (FXF46_01200), FXF46_01205.
5-Phosphoribosylamine <=> 5-Phospho-alpha-D-ribose 1-diphosphate. 5-Phosphoribosylamine + Diphosphate + L-Glutamate <=> L-Glutamine + 5-Phospho-alpha-D-ribose 1-diphosphate + H2O (R01072, EC 2.4.2.14). Catalysed by amidophosphoribosyltransferase: FXF46_08575.
L-Leucine <=> 4-Methyl-2-oxopentanoate. L-Leucine + 2-Oxoglutarate <=> 4-Methyl-2-oxopentanoate + L-Glutamate (R01090, EC 2.6.1.42). Catalysed by branched-chain amino acid aminotransferase: FXF46_01915.
alpha-D-Glucose <=> beta-D-Glucose (R01602, EC 5.1.3.3). Catalysed by aldose 1-epimerase: FXF46_04075, FXF46_09820.
beta-D-Glucose <=> beta-D-Glucose 6-phosphate. ATP + beta-D-Glucose <=> ADP + beta-D-Glucose 6-phosphate (R01600, EC 2.7.1.2). Catalysed by glucokinase: glk.
Apo-[acyl-carrier protein] <=> Acyl-carrier protein. CoA + Apo-[acyl-carrier protein] <=> Adenosine 3',5'-bisphosphate + Acyl-carrier protein (R01625, EC 2.7.8.7). Catalysed by holo-[acyl-carrier protein] synthase: FXF46_09205.
alpha-D-Glucose <=> alpha-D-Glucose 6-phosphate. ATP + alpha-D-Glucose <=> ADP + alpha-D-Glucose 6-phosphate (R01786, EC 2.7.1.2). Catalysed by glucokinase: glk.
N-Acetylornithine <=> N-Acetyl-L-glutamate 5-semialdehyde. N-Acetylornithine + 2-Oxoglutarate <=> N-Acetyl-L-glutamate 5-semialdehyde + L-Glutamate (R02283, EC 2.6.1.11). Catalysed by acetylornithine/N-succinyldiaminopimelate aminotransferase: FXF46_06530.
Prunasin <=> Mandelonitrile. Prunasin + H2O <=> Mandelonitrile + D-Glucose (R02558, EC 3.2.1.21). Catalysed by beta-glucosidase: FXF46_02615.
(R,R)-Butane-2,3-diol <=> (R)-Acetoin. (R,R)-Butane-2,3-diol + NAD+ <=> (R)-Acetoin + NADH + H+ (R02946, EC 1.1.1.4). Catalysed by meso-butanediol dehydrogenase / (S,S)-butanediol dehydrogenase / diacetyl reductase: FXF46_10720.
Prunasin <=> Amygdalin. Prunasin + D-Glucose <=> Amygdalin + H2O (R02985, EC 3.2.1.21). Catalysed by beta-glucosidase: FXF46_02615.
(S,S)-Butane-2,3-diol <=> (S)-Acetoin. (S,S)-Butane-2,3-diol + NAD+ <=> (S)-Acetoin + NADH + H+ (R03707, EC 1.1.1.76). Catalysed by meso-butanediol dehydrogenase / (S,S)-butanediol dehydrogenase / diacetyl reductase: FXF46_10720; meso-butanediol dehydrogenase / (S,S)-butanediol dehydrogenase / diacetyl reductase: FXF46_04030.
5-Phosphoribosylamine <=> 5'-Phosphoribosylglycinamide. ATP + 5-Phosphoribosylamine + Glycine <=> ADP + Orthophosphate + 5'-Phosphoribosylglycinamide (R04144, EC 6.3.4.13). Catalysed by phosphoribosylamine---glycine ligase: purD (FXF46_09530).
5'-Phosphoribosylglycinamide <=> 5'-Phosphoribosyl-N-formylglycinamide. 10-Formyltetrahydrofolate + 5'-Phosphoribosylglycinamide <=> Tetrahydrofolate + 5'-Phosphoribosyl-N-formylglycinamide (R04325, EC 2.1.2.2). Catalysed by phosphoribosylglycinamide formyltransferase 1: FXF46_10220.
5'-Phosphoribosyl-N-formylglycinamide <=> 2-(Formamido)-N1-(5'-phosphoribosyl)acetamidine. ATP + 5'-Phosphoribosyl-N-formylglycinamide + L-Glutamine + H2O <=> ADP + Orthophosphate + 2-(Formamido)-N1-(5'-phosphoribosyl)acetamidine + L-Glutamate (R04463, EC 6.3.5.3). Catalysed by phosphoribosylformylglycinamidine synthase subunit PurS: purS (FXF46_14040); phosphoribosylformylglycinamidine synthase subunit PurQ / glutaminase: purQ; phosphoribosylformylglycinamidine synthase subunit PurL: purL (FXF46_14055).
2-(Formamido)-N1-(5'-phosphoribosyl)acetamidine <=> Aminoimidazole ribotide. ATP + 2-(Formamido)-N1-(5'-phosphoribosyl)acetamidine <=> ADP + Orthophosphate + Aminoimidazole ribotide (R04208, EC 6.3.3.1). Catalysed by phosphoribosylformylglycinamidine cyclo-ligase: FXF46_10225.
Aminoimidazole ribotide <=> 5-Carboxyamino-1-(5-phospho-D-ribosyl)imidazole. ATP + Aminoimidazole ribotide + HCO3- <=> ADP + Orthophosphate + 5-Carboxyamino-1-(5-phospho-D-ribosyl)imidazole (R07404, EC 6.3.4.18). Catalysed by 5-(carboxyamino)imidazole ribonucleotide synthase: FXF46_14715.
5-Carboxyamino-1-(5-phospho-D-ribosyl)imidazole <=> 1-(5-Phospho-D-ribosyl)-5-amino-4-imidazolecarboxylate (R07405, EC 5.4.99.18). Catalysed by 5-(carboxyamino)imidazole ribonucleotide mutase: purE (FXF46_14720).
1-(5-Phospho-D-ribosyl)-5-amino-4-imidazolecarboxylate <=> 1-(5'-Phosphoribosyl)-5-amino-4-(N-succinocarboxamide)-imidazole. ATP + 1-(5-Phospho-D-ribosyl)-5-amino-4-imidazolecarboxylate + L-Aspartate <=> ADP + Orthophosphate + 1-(5'-Phosphoribosyl)-5-amino-4-(N-succinocarboxamide)-imidazole (R04591, EC 6.3.2.6). Catalysed by phosphoribosylaminoimidazole-succinocarboxamide synthase: FXF46_14035.
1-(5'-Phosphoribosyl)-5-amino-4-(N-succinocarboxamide)-imidazole <=> 1-(5'-Phosphoribosyl)-5-amino-4-imidazolecarboxamide. 1-(5'-Phosphoribosyl)-5-amino-4-(N-succinocarboxamide)-imidazole <=> Fumarate + 1-(5'-Phosphoribosyl)-5-amino-4-imidazolecarboxamide (R04559, EC 4.3.2.2). Catalysed by adenylosuccinate lyase: FXF46_14030.
1-(5'-Phosphoribosyl)-5-amino-4-imidazolecarboxamide <=> 1-(5'-Phosphoribosyl)-5-formamido-4-imidazolecarboxamide. 10-Formyltetrahydrofolate + 1-(5'-Phosphoribosyl)-5-amino-4-imidazolecarboxamide <=> Tetrahydrofolate + 1-(5'-Phosphoribosyl)-5-formamido-4-imidazolecarboxamide (R04560, EC 2.1.2.3). Catalysed by phosphoribosylaminoimidazolecarboxamide formyltransferase / IMP cyclohydrolase: purH.
2-Octaprenyl-6-methoxy-1,4-benzoquinone <=> 2-Octaprenyl-3-methyl-6-methoxy-1,4-benzoquinone. 2-Octaprenyl-6-methoxy-1,4-benzoquinone + S-Adenosyl-L-methionine <=> 2-Octaprenyl-3-methyl-6-methoxy-1,4-benzoquinone + S-Adenosyl-L-homocysteine (R04990). Catalysed by demethylmenaquinone methyltransferase / 2-methoxy-6-polyprenyl-1,4-benzoquinol methylase: FXF46_14910.
2-Octaprenyl-3-methyl-5-hydroxy-6-methoxy-1,4-benzoquinone <=> Ubiquinone-8. 2-Octaprenyl-3-methyl-5-hydroxy-6-methoxy-1,4-benzoquinone + S-Adenosyl-L-methionine <=> Ubiquinone-8 + S-Adenosyl-L-homocysteine (R05614, EC 2.1.1.64). Catalysed by 2-polyprenyl-6-hydroxyphenyl methylase / 3-demethylubiquinone-9 3-methyltransferase: ubiG.
Diplopterol <=> Squalene. Squalene + H2O <=> Diplopterol (R07323, EC 4.2.1.129). Catalysed by squalene-hopene/tetraprenyl-beta-curcumene cyclase: shc (FXF46_02260), shc (FXF46_13825).
Ethanol <=> Acetaldehyde. Ethanol + Ubiquinone <=> Acetaldehyde + Ubiquinol (R09479, EC 1.1.5.5). Catalysed by alcohol dehydrogenase (quinone), dehydrogenase subunit: FXF46_05755; alcohol dehydrogenase (quinone), cytochrome c subunit: FXF46_05750, FXF46_06495.
meso-2,3-Butanediol <=> (R)-Acetoin. meso-2,3-Butanediol + NAD+ <=> (R)-Acetoin + NADH + H+ (R10505, EC 1.1.1.-). Catalysed by meso-butanediol dehydrogenase / (S,S)-butanediol dehydrogenase / diacetyl reductase: FXF46_10720; meso-butanediol dehydrogenase / (S,S)-butanediol dehydrogenase / diacetyl reductase: FXF46_04030.
UDP-glucose <=> D-Glucose 1-phosphate. UTP + D-Glucose 1-phosphate <=> Diphosphate + UDP-glucose (R00289, EC 2.7.7.9). Catalysed by UTP--glucose-1-phosphate uridylyltransferase: galU (FXF46_15165).
D-Fructose <=> D-Fructose 6-phosphate. ATP + D-Fructose <=> ADP + D-Fructose 6-phosphate (R00760, EC 2.7.1.4). Catalysed by fructokinase: FXF46_01045.
UDP-glucose <=> alpha,alpha'-Trehalose 6-phosphate. UDP-glucose + alpha-D-Glucose 6-phosphate <=> UDP + alpha,alpha'-Trehalose 6-phosphate (R02737, EC 2.4.1.15). Catalysed by trehalose 6-phosphate synthase: FXF46_06070.
alpha,alpha'-Trehalose 6-phosphate <=> alpha,alpha-Trehalose. alpha,alpha'-Trehalose 6-phosphate + H2O <=> alpha,alpha-Trehalose + Orthophosphate (R02778, EC 3.1.3.12). Catalysed by trehalose 6-phosphate phosphatase: otsB (FXF46_06065).
Enzyme N6-(dihydrolipoyl)lysine + NAD+ <=> Enzyme N6-(lipoyl)lysine + NADH + H+ (R07618, EC 1.8.1.4). Catalysed by dihydrolipoyl dehydrogenase: lpdA.

## Other genes on the map
FXF46_02270: alpha-keto acid decarboxylase family protein [K01568; EC 4.1.1.1]
plsX (FXF46_15535): phosphate acyltransferase PlsX [K03621; EC 2.3.1.274]

## Modules complete in this genome
Valine/isoleucine biosynthesis, pyruvate => valine / 2-oxobutanoate => isoleucine (M00019)
Cysteine biosynthesis, serine => cysteine (M00021)
Shikimate pathway, phosphoenolpyruvate + erythrose-4P => chorismate (M00022)
Tryptophan biosynthesis, chorismate => tryptophan (M00023)
Histidine biosynthesis, PRPP => histidine (M00026)
Threonine biosynthesis, aspartate => homoserine => threonine (M00018)
Leucine biosynthesis, 2-oxoisovalerate => 2-oxoisocaproate (M00432)
dTDP-L-Rha biosynthesis, Glc-1P => dTDP-L-Rha (M00793)
